Steroid biosynthesis in Lactiplantibacillus plantarum
Subsystem of Lactobacillus plantarum strain FlyG20.1.4 (Tjmoutinho/Lactobacillus), a genome-scale metabolic model of Lactiplantibacillus plantarum. It holds 3 reactions and 1 gene.
The model file names no subsystems; reactions are grouped by the subsystem or pathway that their identifiers have in BiGG, VMH, KEGG or MetaCyc, so a group may be only a fragment of its pathway.

reaction | equation | compartment | EC | gene rule | PMID
rxn07312_c: rxn07312 | S-Adenosyl-L-methionine + Cycloartenol <=> S-Adenosyl-homocysteine + H+ + 24-Methylenecycloartanol | cytosol | 2.1.1.41 | 1590_._608_._peg_._191 | -
rxn03063_c: S-Adenosyl-L-methionine:zymosterol C-methyltransferase | S-Adenosyl-L-methionine + Zymosterol <=> S-Adenosyl-homocysteine + H+ + Fecosterol | cytosol | 2.1.1.41 | 1590_._608_._peg_._191 | -
rxn02290_c: (S)-2,3-Epoxysqualene mutase (cyclizing, lanosterol-forming) | Lanosterol => Squalene 2,3-oxide | cytosol | 5.4.99.7 | - | -